Reactions with no subsystem in an organism or community that the file does not name (part 3 of 4)
Subsystem of allOutput (diCenzo-GC/S_meliloti_pSymA_swapping), a genome-scale metabolic model of an organism or community that the file does not name. It holds 449 reactions and 371 genes.

reaction | equation | compartment | EC | gene rule | PMID
monomethylphosphatidylethanolamine methylation | S-Adenosyl-L-methionine + cpdMMPE ⇌ S-Adenosyl-homocysteine + cpdDMPE | cytosol | - | Annotation_Ak83.CDS.14473 | -
dimethylphosphatidylethanolamine methylation | S-Adenosyl-L-methionine + cpdDMPE ⇌ Lecithin + S-Adenosyl-homocysteine | cytosol | - | Annotation_Ak83.CDS.14473 | -
S-adenosyl-L-methionine:(E)-prop-1-ene-1,2,3-tricarboxylate | S-Adenosyl-L-methionine + trans-Aconitate ⇌ S-Adenosyl-homocysteine + (E)-3-(Methoxycarbonyl)pent-2-enedioate | cytosol | 2.1.1.144 | Annotation_Ak83.CDS.11494 | -
S-adenosyl-L-methionine:cobalt-factor-II C20-methyltransferase | S-Adenosyl-L-methionine + Cobalt-precorrin 2 ⇌ H+ + S-Adenosyl-homocysteine + Cobalt-precorrin 3 | cytosol | 2.1.1.151 | Annotation_Ak83.CDS.13784 | -
glycerol-3-phosphate acyltransferase (C18:1) | Octadecenoyl-ACP + Glycerol-3-phosphate → ACP + 1-octadec-11-enoyl-sn-glycerol 3-phosphate | cytosol | 2.3.1.15 | Annotation_Ak83.CDS.4740 and Annotation_Ak83.CDS.11835 | -
Lysophospholipase L1 (2-acylglycerophosphotidate, n-C18:1) (periplasm) | H2O + 1-octadec-11-enoyl-sn-glycerol 3-phosphate ⇌ H+ + octadecenoate + Glycerol-3-phosphate | cytosol | 3.1.1.5 | Annotation_Ak83.CDS.13685 or Annotation_Ak83.CDS.12991 | -
glycerol-3-phosphate acyltransferase (C12:0) | Glycerol-3-phosphate + Dodecanoyl-ACP → ACP + 1-dodecanoyl-sn-glycerol 3-phosphate | cytosol | 2.3.1.15 | Annotation_Ak83.CDS.4740 and Annotation_Ak83.CDS.11835 | -
1-tetradecanoyl-sn-glycerol 3-phosphate O-acyltransferase (n-C12:0) | Dodecanoyl-ACP + 1-dodecanoyl-sn-glycerol 3-phosphate → ACP + 1,2-didodecanoyl-sn-glycerol 3-phosphate | cytosol | 2.3.1.51 | Annotation_Ak83.CDS.10945 or Annotation_Ak83.CDS.10858 | -
Lysophospholipase L1 (2-acylglycerophosphotidate, n-C12:0) (periplasm) | H2O + 1-dodecanoyl-sn-glycerol 3-phosphate ⇌ H+ + Glycerol-3-phosphate + ddca | cytosol | 3.1.1.5 | Annotation_Ak83.CDS.13685 or Annotation_Ak83.CDS.12991 | -
glycerol-3-phosphate acyltransferase (C14:0) | Myristoyl-ACP + Glycerol-3-phosphate → ACP + 1-tetradecanoyl-sn-glycerol 3-phosphate | cytosol | 2.3.1.15 | Annotation_Ak83.CDS.4740 and Annotation_Ak83.CDS.11835 | -
Lysophospholipase L1 (2-acylglycerophosphotidate, n-C14:0) (periplasm) | H2O + 1-tetradecanoyl-sn-glycerol 3-phosphate ⇌ H+ + Myristic acid + Glycerol-3-phosphate | cytosol | 3.1.1.5 | Annotation_Ak83.CDS.13685 or Annotation_Ak83.CDS.12991 | -
glycerol-3-phosphate acyltransferase (C14:1) | Tetradecenoyl-ACP + Glycerol-3-phosphate → ACP + 1-tetradec-7-enoyl-sn-glycerol 3-phosphate | cytosol | 2.3.1.15 | Annotation_Ak83.CDS.4740 and Annotation_Ak83.CDS.11835 | -
1-tetradec-7-enoyl-sn-glycerol 3-phosphate O-acyltransferase (n-C14:1) | Tetradecenoyl-ACP + 1-tetradec-7-enoyl-sn-glycerol 3-phosphate → ACP + 1,2-ditetradec-7-enoyl-sn-glycerol 3-phosphate | cytosol | 2.3.1.51 | Annotation_Ak83.CDS.10945 or Annotation_Ak83.CDS.10858 | -
diacylglycerol kinase (n-C14:1) | ATP + 1,2-Diacyl-sn-glycerol ditetradec-7-enoyl ⇌ ADP + 1,2-ditetradec-7-enoyl-sn-glycerol 3-phosphate | cytosol | 2.7.1.107 | Annotation_Ak83.CDS.12604 | -
CDP-diacylglycerol synthetase (n-C14:1) | 1,2-ditetradec-7-enoyl-sn-glycerol 3-phosphate + CTP ⇌ PPi + CDP-1,2-ditetradec-7-enoylglycerol | cytosol | 2.7.7.41 | Annotation_Ak83.CDS.10946 or Annotation_Ak83.CDS.12121 | -
Phosphatidylglycerol synthase (n-C14:1) | Glycerol-3-phosphate + CDP-1,2-ditetradec-7-enoylglycerol ⇌ CMP + Phosphatidylglycerophosphate ditetradec-7-enoyl | cytosol | 2.7.8.5 | Annotation_Ak83.CDS.10944 or Annotation_Ak83.CDS.11783 | -
phosphatidylglycerol phosphate phosphatase (n-C14:1) | H2O + Phosphatidylglycerophosphate ditetradec-7-enoyl → H+ + Phosphate + Phosphatidylglycerol ditetradec-7-enoyl | cytosol | 3.1.3.27 | Annotation_Ak83.CDS.14113 | -
Phosphatidylserine syntase (n-C14:1) | L-Serine + CDP-1,2-ditetradec-7-enoylglycerol → H+ + CMP + phosphatidylserine ditetradec-7-enoyl | cytosol | 2.7.8.8 | Annotation_Ak83.CDS.11735 | -
Phosphatidylserine decarboxylase (n-C14:1) | 2 H+ + phosphatidylserine ditetradec-7-enoyl ⇌ CO2 + phosphatidylethanolamine ditetradec-7-enoyl | cytosol | 4.1.1.65 | Annotation_Ak83.CDS.11734 | -
Lysophospholipase L1 (2-acylglycerophosphotidate, n-C14:1) (periplasm) | H2O + 1-tetradec-7-enoyl-sn-glycerol 3-phosphate → tetradecenoate + H+ + Glycerol-3-phosphate | cytosol | 3.1.1.5 | Annotation_Ak83.CDS.13685 or Annotation_Ak83.CDS.12991 | -
glycerol-3-phosphate acyltransferase (C16:0) | Palmitoyl-ACP + Glycerol-3-phosphate → ACP + 1-hexadecanoyl-sn-glycerol 3-phosphate | cytosol | 2.3.1.15 | Annotation_Ak83.CDS.4740 and Annotation_Ak83.CDS.11835 | -
1-hexadecanoyl-sn-glycerol 3-phosphate O-acyltransferase (n-C16:0) | Palmitoyl-ACP + 1-hexadecanoyl-sn-glycerol 3-phosphate → ACP + 1,2-dihexadecanoyl-sn-glycerol 3-phosphate | cytosol | 2.3.1.51 | Annotation_Ak83.CDS.10945 or Annotation_Ak83.CDS.10858 | -
diacylglycerol kinase (n-C16:0) | ATP + 1,2-Diacyl-sn-glycerol dihexadecanoyl ⇌ ADP + 1,2-dihexadecanoyl-sn-glycerol 3-phosphate | cytosol | 2.7.1.107 | Annotation_Ak83.CDS.12604 | -
CDP-diacylglycerol synthetase (n-C16:0) | 1,2-dihexadecanoyl-sn-glycerol 3-phosphate + CTP ⇌ PPi + CDP-1,2-dihexadecanoylglycerol | cytosol | 2.7.7.41 | Annotation_Ak83.CDS.10946 or Annotation_Ak83.CDS.12121 | -
Phosphatidylglycerol synthase (n-C16:0) | Glycerol-3-phosphate + CDP-1,2-dihexadecanoylglycerol ⇌ CMP + Phosphatidylglycerophosphate dihexadecanoyl | cytosol | 2.7.8.5 | Annotation_Ak83.CDS.10944 or Annotation_Ak83.CDS.11783 | -
phosphatidylglycerol phosphate phosphatase (n-C16:0) | H2O + Phosphatidylglycerophosphate dihexadecanoyl → H+ + Phosphate + Phosphatidylglycerol dihexadecanoyl | cytosol | 3.1.3.27 | Annotation_Ak83.CDS.14113 | -
Phosphatidylserine syntase (n-C16:0) | L-Serine + CDP-1,2-dihexadecanoylglycerol → H+ + CMP + phosphatidylserine dihexadecanoyl | cytosol | 2.7.8.8 | Annotation_Ak83.CDS.11735 | -
Phosphatidylserine decarboxylase (n-C16:0) | 2 H+ + phosphatidylserine dihexadecanoyl ⇌ CO2 + phosphatidylethanolamine dihexadecanoyl | cytosol | 4.1.1.65 | Annotation_Ak83.CDS.11734 | -
Lysophospholipase L1 (2-acylglycerophosphotidate, n-C16:0) (periplasm) | H2O + 1-hexadecanoyl-sn-glycerol 3-phosphate ⇌ H+ + Palmitate + Glycerol-3-phosphate | cytosol | 3.1.1.5 | Annotation_Ak83.CDS.13685 or Annotation_Ak83.CDS.12991 | -
glycerol-3-phosphate acyltransferase (C16:1) | Glycerol-3-phosphate + Hexadecenoyl-ACP → ACP + 1-hexadec-9-enoyl-sn-glycerol 3-phosphate | cytosol | 2.3.1.15 | Annotation_Ak83.CDS.4740 and Annotation_Ak83.CDS.11835 | -
1-hexadec-7-enoyl-sn-glycerol 3-phosphate O-acyltransferase (n-C16:1) | 1-hexadec-9-enoyl-sn-glycerol 3-phosphate + Hexadecenoyl-ACP → ACP + 1,2-dihexadec-9-enoyl-sn-glycerol 3-phosphate | cytosol | 2.3.1.51 | Annotation_Ak83.CDS.10945 or Annotation_Ak83.CDS.10858 | -
diacylglycerol kinase (n-C16:1) | ATP + 1,2-Diacyl-sn-glycerol dihexadec-9-enoyl ⇌ ADP + 1,2-dihexadec-9-enoyl-sn-glycerol 3-phosphate | cytosol | 2.7.1.107 | Annotation_Ak83.CDS.12604 | -
CDP-diacylglycerol synthetase (n-C16:1) | 1,2-dihexadec-9-enoyl-sn-glycerol 3-phosphate + CTP ⇌ PPi + CDP-1,2-dihexadec-9-enoylglycerol | cytosol | 2.7.7.41 | Annotation_Ak83.CDS.10946 or Annotation_Ak83.CDS.12121 | -
Phosphatidylglycerol synthase (n-C16:1) | Glycerol-3-phosphate + CDP-1,2-dihexadec-9-enoylglycerol ⇌ CMP + Phosphatidylglycerophosphate dihexadec-9-enoyl | cytosol | 2.7.8.5 | Annotation_Ak83.CDS.10944 or Annotation_Ak83.CDS.11783 | -
phosphatidylglycerol phosphate phosphatase (n-C16:1) | H2O + Phosphatidylglycerophosphate dihexadec-9-enoyl → H+ + Phosphate + Phosphatidylglycerol dihexadec-9-enoyl | cytosol | 3.1.3.27 | Annotation_Ak83.CDS.14113 | -
Phosphatidylserine syntase (n-C16:1) | L-Serine + CDP-1,2-dihexadec-9-enoylglycerol → H+ + CMP + phosphatidylserine dihexadec-9-enoyl | cytosol | 2.7.8.8 | Annotation_Ak83.CDS.11735 | -
Phosphatidylserine decarboxylase (n-C16:1) | 2 H+ + phosphatidylserine dihexadec-9-enoyl ⇌ CO2 + phosphatidylethanolamine dihexadec-9enoyl | cytosol | 4.1.1.65 | Annotation_Ak83.CDS.11734 | -
Lysophospholipase L1 (2-acylglycerophosphotidate, n-C16:1) (periplasm) | H2O + 1-hexadec-9-enoyl-sn-glycerol 3-phosphate ⇌ H+ + Glycerol-3-phosphate + hexadecenoate | cytosol | 3.1.1.5 | Annotation_Ak83.CDS.13685 or Annotation_Ak83.CDS.12991 | -
glycerol-3-phosphate acyltransferase (C18:0) | Octadecanoyl-ACP + Glycerol-3-phosphate → ACP + 1-octadecanoyl-sn-glycerol 3-phosphate | cytosol | 2.3.1.15 | Annotation_Ak83.CDS.4740 and Annotation_Ak83.CDS.11835 | -
Lysophospholipase L1 (2-acylglycerophosphotidate, n-C18:0) (periplasm) | H2O + 1-octadecanoyl-sn-glycerol 3-phosphate ⇌ H+ + Glycerol-3-phosphate + ocdca | cytosol | 3.1.1.5 | Annotation_Ak83.CDS.13685 or Annotation_Ak83.CDS.12991 | -
glycerol-3-phosphate dehydrogenase (menaquinone-8) | Glycerol-3-phosphate + Menaquinone 8 → Glycerone-phosphate + Menaquinol 8 | cytosol | 1.1.99.5 | Annotation_Ak83.CDS.13876 | -
Lysophospholipase L2 (2-acylglycerophosphotidate, n-C12:0) | H2O + 2-dodecanoyl-sn-glycerol 3-phosphate ⇌ H+ + Glycerol-3-phosphate + ddca | cytosol | 3.1.1.5 | Annotation_Ak83.CDS.13685 or Annotation_Ak83.CDS.12991 | -
Lysophospholipase L2 (2-acylglycerophosphotidate, n-C14:0) | H2O + 2-tetradecanoyl-sn-glycerol 3-phosphate ⇌ H+ + Myristic acid + Glycerol-3-phosphate | cytosol | 3.1.1.5 | Annotation_Ak83.CDS.13685 or Annotation_Ak83.CDS.12991 | -
Lysophospholipase L2 (2-acylglycerophosphotidate, n-C16:0) | H2O + 2-hexadecanoyl-sn-glycerol 3-phosphate ⇌ H+ + Palmitate + Glycerol-3-phosphate | cytosol | 3.1.1.5 | Annotation_Ak83.CDS.13685 or Annotation_Ak83.CDS.12991 | -
Lysophospholipase L2 (2-acylglycerophosphotidate, n-C16:1) | H2O + 2-hexadec-9-enoyl-sn-glycerol 3-phosphate ⇌ H+ + Glycerol-3-phosphate + hexadecenoate | cytosol | 3.1.1.5 | Annotation_Ak83.CDS.13685 or Annotation_Ak83.CDS.12991 | -
Lysophospholipase L2 (2-acylglycerophosphotidate, n-C18:0) | H2O + 2-octadecanoyl-sn-glycerol 3-phosphate ⇌ H+ + Glycerol-3-phosphate + ocdca | cytosol | 3.1.1.5 | Annotation_Ak83.CDS.13685 or Annotation_Ak83.CDS.12991 | -
Lysophospholipase L2 (2-acylglycerophosphotidate, n-C18:1) | H2O + 2-octadec-11-enoyl-sn-glycerol 3-phosphate ⇌ H+ + octadecenoate + Glycerol-3-phosphate | cytosol | 3.1.1.5 | Annotation_Ak83.CDS.13685 or Annotation_Ak83.CDS.12991 | -
Phosphatidylglycerol synthase (n-C14:0) | Glycerol-3-phosphate + CDP-1,2-ditetradecanoylglycerol ⇌ CMP + Phosphatidylglycerophosphate ditetradecanoyl | cytosol | 2.7.8.5 | Annotation_Ak83.CDS.10944 or Annotation_Ak83.CDS.11783 | -
phosphatidylglycerol phosphate phosphatase (n-C14:0) | H2O + Phosphatidylglycerophosphate ditetradecanoyl → H+ + Phosphate + Phosphatidylglycerol ditetradecanoyl | cytosol | 3.1.3.27 | Annotation_Ak83.CDS.14113 | -
palmitoyl-glycerol-3-phosphate O-acyltransferase | Glycerol-3-phosphate + Palmitoyl-CoA → CoA + 1-hexadecanoyl-sn-glycerol 3-phosphate | cytosol | 2.3.1.15 | Annotation_Ak83.CDS.4740 and Annotation_Ak83.CDS.11835 | -
palmitoyl-1-acylglycerol-3-phosphate O-acyltransferase | Palmitoyl-CoA + 1-hexadecanoyl-sn-glycerol 3-phosphate → CoA + 1,2-dihexadecanoyl-sn-glycerol 3-phosphate | cytosol | 2.3.1.51 | Annotation_Ak83.CDS.10945 or Annotation_Ak83.CDS.10858 | -
myristoyl-glycerol-3-phosphate O-acyltransferase | Glycerol-3-phosphate + Myristoyl-CoA → CoA + 1-tetradecanoyl-sn-glycerol 3-phosphate | cytosol | 2.3.1.15 | Annotation_Ak83.CDS.4740 and Annotation_Ak83.CDS.11835 | -
myristoyl-1-acylglycerol-3-phosphate O-acyltransferase | Myristoyl-CoA + 1-tetradecanoyl-sn-glycerol 3-phosphate → CoA + 1,2-ditetradecanoyl-sn-glycerol 3-phosphate | cytosol | 2.3.1.51 | Annotation_Ak83.CDS.10945 or Annotation_Ak83.CDS.10858 | -
CDP-diacylglycerol synthetase (n-C14:0) | 1,2-ditetradecanoyl-sn-glycerol 3-phosphate + CTP ⇌ PPi + CDP-1,2-ditetradecanoylglycerol | cytosol | 2.7.7.41 | Annotation_Ak83.CDS.10946 or Annotation_Ak83.CDS.12121 | -
Phosphatidylserine syntase (n-C14:0) | L-Serine + CDP-1,2-ditetradecanoylglycerol → H+ + CMP + phosphatidylserine ditetradecanoyl | cytosol | 2.7.8.8 | Annotation_Ak83.CDS.11735 | -
Phosphatidylserine decarboxylase (n-C14:0) | 2 H+ + phosphatidylserine ditetradecanoyl ⇌ CO2 + phosphatidylethanolamine ditetradecanoyl | cytosol | 4.1.1.65 | Annotation_Ak83.CDS.11734 | -
isotetradecanoyl-glycerol-3-phosphate O-acyltransferase | Glycerol-3-phosphate + fa1coa → CoA + 1-isotetradecanoyl-sn-glycerol 3-phosphate | cytosol | 2.3.1.15 | Annotation_Ak83.CDS.4740 and Annotation_Ak83.CDS.11835 | -
isotetradecanoyl-1-acylglycerol-3-phosphate O-acyltransferase | fa1coa + 1-isotetradecanoyl-sn-glycerol 3-phosphate → CoA + 1,2-diisotetradecanoyl-sn-glycerol 3-phosphate | cytosol | 2.3.1.51 | Annotation_Ak83.CDS.10945 or Annotation_Ak83.CDS.10858 | -
isotetradecanoyl-Diacylglycerol kinase | ATP + 1,2-Diisotetradecanoyl-sn-glycerol ⇌ ADP + 1,2-diisotetradecanoyl-sn-glycerol 3-phosphate | cytosol | 2.7.1.107 | Annotation_Ak83.CDS.12604 | -
isotetradecanoyl-phosphatidate cytidylyltransferase | 1,2-diisotetradecanoyl-sn-glycerol 3-phosphate + CTP ⇌ PPi + CDP-1,2-diisotetradecanoylglycerol | cytosol | 2.7.7.41 | Annotation_Ak83.CDS.10946 or Annotation_Ak83.CDS.12121 | -
isotetradecanoyl-CDPdiacylglycerol-serine O-phosphatidyltransferase | L-Serine + CDP-1,2-diisotetradecanoylglycerol → H+ + CMP + Diisotetradecanoylphosphatidylserine | cytosol | 2.7.8.8 | Annotation_Ak83.CDS.11735 | -
isotetradecanoyl-phosphatidylserine decarboxylase | 2 H+ + Diisotetradecanoylphosphatidylserine ⇌ CO2 + Diisotetradecanoylphosphatidylethanolamine | cytosol | 4.1.1.65 | Annotation_Ak83.CDS.11734 | -
isotetradecanoyl-CDPdiacylglycerol:sn-glycerol-3-phosphate 3-phosphatidyltransferase | Glycerol-3-phosphate + CDP-1,2-diisotetradecanoylglycerol ⇌ CMP + Diisotetradecanoylphosphatidylglycerophosphate | cytosol | 2.7.8.5 | Annotation_Ak83.CDS.10944 or Annotation_Ak83.CDS.11783 | -
isotetradecanoyl-Phosphatidylglycerophosphate phosphohydrolase | H2O + Diisotetradecanoylphosphatidylglycerophosphate → H+ + Phosphate + Diisotetradecanoylphosphatidylglycerol | cytosol | 3.1.3.27 | Annotation_Ak83.CDS.14113 | -
isopentadecanoyl-glycerol-3-phosphate O-acyltransferase | Glycerol-3-phosphate + fa3coa → CoA + 1-isopentadecanoyl-sn-glycerol 3-phosphate | cytosol | 2.3.1.15 | Annotation_Ak83.CDS.4740 and Annotation_Ak83.CDS.11835 | -
isopentadecanoyl-1-acylglycerol-3-phosphate O-acyltransferase | fa3coa + 1-isopentadecanoyl-sn-glycerol 3-phosphate → CoA + 1,2-diisopentadecanoyl-sn-glycerol 3-phosphate | cytosol | 2.3.1.51 | Annotation_Ak83.CDS.10945 or Annotation_Ak83.CDS.10858 | -
isopentadecanoyl-Diacylglycerol kinase | ATP + 1,2-Diisopentadecanoyl-sn-glycerol ⇌ ADP + 1,2-diisopentadecanoyl-sn-glycerol 3-phosphate | cytosol | 2.7.1.107 | Annotation_Ak83.CDS.12604 | -
isopentadecanoyl-phosphatidate cytidylyltransferase | 1,2-diisopentadecanoyl-sn-glycerol 3-phosphate + CTP ⇌ PPi + CDP-1,2-diisopentadecanoylglycerol | cytosol | 2.7.7.41 | Annotation_Ak83.CDS.10946 or Annotation_Ak83.CDS.12121 | -
isopentadecanoyl-CDPdiacylglycerol-serine O-phosphatidyltransferase | L-Serine + CDP-1,2-diisopentadecanoylglycerol → H+ + CMP + Diisopentadecanoylphosphatidylserine | cytosol | 2.7.8.8 | Annotation_Ak83.CDS.11735 | -
isopentadecanoyl-phosphatidylserine decarboxylase | 2 H+ + Diisopentadecanoylphosphatidylserine ⇌ CO2 + Diisopentadecanoylphosphatidylethanolamine | cytosol | 4.1.1.65 | Annotation_Ak83.CDS.11734 | -
isopentadecanoyl-CDPdiacylglycerol:sn-glycerol-3-phosphate 3-phosphatidyltransferase | Glycerol-3-phosphate + CDP-1,2-diisopentadecanoylglycerol ⇌ CMP + Diisopentadecanoylphosphatidylglycerophosphate | cytosol | 2.7.8.5 | Annotation_Ak83.CDS.10944 or Annotation_Ak83.CDS.11783 | -
isopentadecanoyl-Phosphatidylglycerophosphate phosphohydrolase | H2O + Diisopentadecanoylphosphatidylglycerophosphate → H+ + Phosphate + Diisopentadecanoylphosphatidylglycerol | cytosol | 3.1.3.27 | Annotation_Ak83.CDS.14113 | -
anteisopentadecanoyl-glycerol-3-phosphate O-acyltransferase | Glycerol-3-phosphate + fa4coa → CoA + 1-anteisopentadecanoyl-sn-glycerol 3-phosphate | cytosol | 2.3.1.15 | Annotation_Ak83.CDS.4740 and Annotation_Ak83.CDS.11835 | -
anteisopentadecanoyl-1-acylglycerol-3-phosphate O-acyltransferase | fa4coa + 1-anteisopentadecanoyl-sn-glycerol 3-phosphate → CoA + 1,2-dianteisopentadecanoyl-sn-glycerol 3-phosphate | cytosol | 2.3.1.51 | Annotation_Ak83.CDS.10945 or Annotation_Ak83.CDS.10858 | -
anteisopentadecanoyl-Diacylglycerol kinase | ATP + 1,2-Dianteisopentadecanoyl-sn-glycerol ⇌ ADP + 1,2-dianteisopentadecanoyl-sn-glycerol 3-phosphate | cytosol | 2.7.1.107 | Annotation_Ak83.CDS.12604 | -
anteisopentadecanoyl-phosphatidate cytidylyltransferase | 1,2-dianteisopentadecanoyl-sn-glycerol 3-phosphate + CTP ⇌ PPi + CDP-1,2-dianteisopentadecanoylglycerol | cytosol | 2.7.7.41 | Annotation_Ak83.CDS.10946 or Annotation_Ak83.CDS.12121 | -
anteisopentadecanoyl-CDPdiacylglycerol-serine O-phosphatidyltransferase | L-Serine + CDP-1,2-dianteisopentadecanoylglycerol → H+ + CMP + Dianteisopentadecanoylphosphatidylserine | cytosol | 2.7.8.8 | Annotation_Ak83.CDS.11735 | -
anteisopentadecanoyl-phosphatidylserine decarboxylase | 2 H+ + Dianteisopentadecanoylphosphatidylserine ⇌ CO2 + Dianteisopentadecanoylphosphatidylethanolamine | cytosol | 4.1.1.65 | Annotation_Ak83.CDS.11734 | -
anteisopentadecanoyl-CDPdiacylglycerol:sn-glycerol-3-phosphate 3-phosphatidyltransferase | Glycerol-3-phosphate + CDP-1,2-dianteisopentadecanoylglycerol ⇌ CMP + Dianteisopentadecanoylphosphatidylglycerophosphate | cytosol | 2.7.8.5 | Annotation_Ak83.CDS.10944 or Annotation_Ak83.CDS.11783 | -
anteisopentadecanoyl-Phosphatidylglycerophosphate phosphohydrolase | H2O + Dianteisopentadecanoylphosphatidylglycerophosphate → H+ + Phosphate + Dianteisopentadecanoylphosphatidylglycerol | cytosol | 3.1.3.27 | Annotation_Ak83.CDS.14113 | -
isohexadecanoyl-glycerol-3-phosphate O-acyltransferase | Glycerol-3-phosphate + fa6coa → CoA + 1-isohexadecanoyl-sn-glycerol 3-phosphate | cytosol | 2.3.1.15 | Annotation_Ak83.CDS.4740 and Annotation_Ak83.CDS.11835 | -
isohexadecanoyl-1-acylglycerol-3-phosphate O-acyltransferase | fa6coa + 1-isohexadecanoyl-sn-glycerol 3-phosphate → CoA + 1,2-diisohexadecanoyl-sn-glycerol 3-phosphate | cytosol | 2.3.1.51 | Annotation_Ak83.CDS.10945 or Annotation_Ak83.CDS.10858 | -
isohexadecanoyl-Diacylglycerol kinase | ATP + 1,2-Diisohexadecanoyl-sn-glycerol ⇌ ADP + 1,2-diisohexadecanoyl-sn-glycerol 3-phosphate | cytosol | 2.7.1.107 | Annotation_Ak83.CDS.12604 | -
isohexadecanoyl-phosphatidate cytidylyltransferase | 1,2-diisohexadecanoyl-sn-glycerol 3-phosphate + CTP ⇌ PPi + CDP-1,2-diisohexadecanoylglycerol | cytosol | 2.7.7.41 | Annotation_Ak83.CDS.10946 or Annotation_Ak83.CDS.12121 | -
isohexadecanoyl-CDPdiacylglycerol-serine O-phosphatidyltransferase | L-Serine + CDP-1,2-diisohexadecanoylglycerol → H+ + CMP + Diisohexadecanoylphosphatidylserine | cytosol | 2.7.8.8 | Annotation_Ak83.CDS.11735 | -
isohexadecanoyl-phosphatidylserine decarboxylase | 2 H+ + Diisohexadecanoylphosphatidylserine ⇌ CO2 + Diisohexadecanoylphosphatidylethanolamine | cytosol | 4.1.1.65 | Annotation_Ak83.CDS.11734 | -
isohexadecanoyl-CDPdiacylglycerol:sn-glycerol-3-phosphate 3-phosphatidyltransferase | Glycerol-3-phosphate + CDP-1,2-diisohexadecanoylglycerol ⇌ CMP + Diisohexadecanoylphosphatidylglycerophosphate | cytosol | 2.7.8.5 | Annotation_Ak83.CDS.10944 or Annotation_Ak83.CDS.11783 | -
isohexadecanoyl-Phosphatidylglycerophosphate phosphohydrolase | H2O + Diisohexadecanoylphosphatidylglycerophosphate → H+ + Phosphate + Diisohexadecanoylphosphatidylglycerol | cytosol | 3.1.3.27 | Annotation_Ak83.CDS.14113 | -
Lysophospholipase L1 (2-acylglycerophosphoethanolamine, n-C18:1) (periplasm) | H2O + L-2-Lysophosphatidylethanolamine ⇌ H+ + octadecenoate + Glycerophosphoethanolamine | cytosol | 3.1.1.5 | Annotation_Ak83.CDS.13685 or Annotation_Ak83.CDS.12991 | -
Lysophospholipase L1 (2-acylglycerophosphoethanolamine, n-C12:0) (periplasm) | H2O + 1-Acyl-sn-glycero-3-phosphoethanolamine dodecanoyl ⇌ H+ + Glycerophosphoethanolamine + ddca | cytosol | 3.1.1.5 | Annotation_Ak83.CDS.13685 or Annotation_Ak83.CDS.12991 | -
Lysophospholipase L1 (2-acylglycerophosphoethanolamine, n-C14:0) (periplasm) | H2O + 1-Acyl-sn-glycero-3-phosphoethanolamine tetradecanoyl ⇌ H+ + Myristic acid + Glycerophosphoethanolamine | cytosol | 3.1.1.5 | Annotation_Ak83.CDS.13685 or Annotation_Ak83.CDS.12991 | -
Lysophospholipase L1 (2-acylglycerophosphoethanolamine, n-C14:1) (periplasm) | H2O + 1-Acyl-sn-glycero-3-phosphoethanolamine tetradec-7-enoyl ⇌ tetradecenoate + H+ + Glycerophosphoethanolamine | cytosol | 3.1.1.5 | Annotation_Ak83.CDS.13685 or Annotation_Ak83.CDS.12991 | -
Lysophospholipase L1 (2-acylglycerophosphoethanolamine, n-C16:0) (periplasm) | H2O + 1-Acyl-sn-glycero-3-phosphoethanolamine hexadecanoyl ⇌ H+ + Palmitate + Glycerophosphoethanolamine | cytosol | 3.1.1.5 | Annotation_Ak83.CDS.13685 or Annotation_Ak83.CDS.12991 | -
Lysophospholipase L1 (2-acylglycerophosphoglycerol, n-C16:0) (periplasm) | H2O + 1-Acyl-sn-glycero-3-phosphoglycerol hexadecanoyl ⇌ H+ + Palmitate + Glycerophosphoglycerol | cytosol | 3.1.1.5 | Annotation_Ak83.CDS.13685 or Annotation_Ak83.CDS.12991 | -
Lysophospholipase L2 (2-acylglycerophosphoethanolamine, n-C16:0) | H2O + 2-Acyl-sn-glycero-3-phosphoethanolamine (n-C16:0) ⇌ H+ + Palmitate + Glycerophosphoethanolamine | cytosol | 3.1.1.5 | Annotation_Ak83.CDS.13685 or Annotation_Ak83.CDS.12991 | -
Lysophospholipase L2 (2-acylglycerophosphoglycerol, n-C16:0) | H2O + 2-Acyl-sn-glycero-3-phosphoglycerol hexadecanoyl ⇌ H+ + Palmitate + Glycerophosphoglycerol | cytosol | 3.1.1.5 | Annotation_Ak83.CDS.13685 or Annotation_Ak83.CDS.12991 | -
Glycerophosphodiester phosphodiesterase (Glycerophosphoglycerol) | H2O + Glycerophosphoglycerol → Glycerol + Glycerol-3-phosphate | cytosol | 3.1.4.46 | Annotation_Ak83.CDS.11801 or Annotation_Ak83.CDS.12113 or Annotation_Ak83.CDS.13827 or Annotation_Ak83.CDS.11689 | -
Lysophospholipase L1 (2-acylglycerophosphoglycerol, n-C12:0) (periplasm) | H2O + 1-Acyl-sn-glycero-3-phosphoglycerol dodecanoyl ⇌ H+ + Glycerophosphoglycerol + ddca | cytosol | 3.1.1.5 | Annotation_Ak83.CDS.13685 or Annotation_Ak83.CDS.12991 | -
Lysophospholipase L2 (2-acylglycerophosphoethanolamine, n-C12:0) | H2O + 2-Acyl-sn-glycero-3-phosphoethanolamine dodecanoyl ⇌ H+ + Glycerophosphoethanolamine + ddca | cytosol | 3.1.1.5 | Annotation_Ak83.CDS.13685 or Annotation_Ak83.CDS.12991 | -
Lysophospholipase L1 (2-acylglycerophosphoethanolamine, n-C16:1) (periplasm) | H2O + 1-Acyl-sn-glycero-3-phosphoethanolamine hexadec-9-enoyl ⇌ H+ + Glycerophosphoethanolamine + hexadecenoate | cytosol | 3.1.1.5 | Annotation_Ak83.CDS.13685 or Annotation_Ak83.CDS.12991 | -
Lysophospholipase L2 (2-acylglycerophosphoethanolamine, n-C14:0) | H2O + 2-Acyl-sn-glycero-3-phosphoethanolamine tetradecanoyl ⇌ H+ + Myristic acid + Glycerophosphoethanolamine | cytosol | 3.1.1.5 | Annotation_Ak83.CDS.13685 or Annotation_Ak83.CDS.12991 | -
Lysophospholipase L2 (2-acylglycerophosphoethanolamine, n-C16:1) | H2O + 2-Acyl-sn-glycero-3-phosphoethanolamine hexadec-9-enoyl ⇌ H+ + Glycerophosphoethanolamine + hexadecenoate | cytosol | 3.1.1.5 | Annotation_Ak83.CDS.13685 or Annotation_Ak83.CDS.12991 | -
Lysophospholipase L2 (2-acylglycerophosphoethanolamine, n-C18:0) | H2O + 2-Acyl-sn-glycero-3-phosphoethanolamine (n-C18:0) ⇌ H+ + Glycerophosphoethanolamine + ocdca | cytosol | 3.1.1.5 | Annotation_Ak83.CDS.13685 or Annotation_Ak83.CDS.12991 | -
Lysophospholipase L2 (2-acylglycerophosphoethanolamine, n-C18:1) | H2O + 2-Acyl-sn-glycero-3-phosphoethanolamine octadec-11-enoyl ⇌ H+ + octadecenoate + Glycerophosphoethanolamine | cytosol | 3.1.1.5 | Annotation_Ak83.CDS.13685 or Annotation_Ak83.CDS.12991 | -
Lysophospholipase L1 (2-acylglycerophosphoglycerol, n-C18:1) (periplasm) | H2O + 1-Acyl-sn-glycero-3-phosphoglycerol octadec-11-enoyl ⇌ H+ + octadecenoate + Glycerophosphoglycerol | cytosol | 3.1.1.5 | Annotation_Ak83.CDS.13685 or Annotation_Ak83.CDS.12991 | -
Lysophospholipase L1 (2-acylglycerophosphoglycerol, n-C14:0) (periplasm) | H2O + 1-Acyl-sn-glycero-3-phosphoglycerol tetradecanoyl ⇌ H+ + Myristic acid + Glycerophosphoglycerol | cytosol | 3.1.1.5 | Annotation_Ak83.CDS.13685 or Annotation_Ak83.CDS.12991 | -
Lysophospholipase L1 (2-acylglycerophosphoglycerol, n-C14:1) (periplasm) | H2O + 1-Acyl-sn-glycero-3-phosphoglycerol tetradec-7-enoyl ⇌ tetradecenoate + H+ + Glycerophosphoglycerol | cytosol | 3.1.1.5 | Annotation_Ak83.CDS.13685 or Annotation_Ak83.CDS.12991 | -
Lysophospholipase L1 (2-acylglycerophosphoglycerol, n-C16:1) (periplasm) | H2O + 1-Acyl-sn-glycero-3-phosphoglycerol hexadec-9-enoyl ⇌ H+ + Glycerophosphoglycerol + hexadecenoate | cytosol | 3.1.1.5 | Annotation_Ak83.CDS.13685 or Annotation_Ak83.CDS.12991 | -
Lysophospholipase L1 (2-acylglycerophosphoglycerol, n-C18:0) (periplasm) | H2O + 1-Acyl-sn-glycero-3-phosphoglycerol octadecanoyl ⇌ H+ + Glycerophosphoglycerol + ocdca | cytosol | 3.1.1.5 | Annotation_Ak83.CDS.13685 or Annotation_Ak83.CDS.12991 | -
Lysophospholipase L2 (2-acylglycerophosphoglycerol, n-C18:0) | H2O + 2-Acyl-sn-glycero-3-phosphoglycerol octadecanoyl ⇌ H+ + Glycerophosphoglycerol + ocdca | cytosol | 3.1.1.5 | Annotation_Ak83.CDS.13685 or Annotation_Ak83.CDS.12991 | -
Lysophospholipase L2 (2-acylglycerophosphoglycerol, n-C12:0) | H2O + 2-Acyl-sn-glycero-3-phosphoglycerol dodecanoyl ⇌ H+ + Glycerophosphoglycerol + ddca | cytosol | 3.1.1.5 | Annotation_Ak83.CDS.13685 or Annotation_Ak83.CDS.12991 | -
Lysophospholipase L2 (2-acylglycerophosphoglycerol, n-C14:0) | H2O + 2-Acyl-sn-glycero-3-phosphoglycerol tetradecanoyl ⇌ H+ + Myristic acid + Glycerophosphoglycerol | cytosol | 3.1.1.5 | Annotation_Ak83.CDS.13685 or Annotation_Ak83.CDS.12991 | -
Lysophospholipase L2 (2-acylglycerophosphoglycerol, n-C16:1) | H2O + 2-Acyl-sn-glycero-3-phosphoglycerol hexadec-9-enoyl ⇌ H+ + Glycerophosphoglycerol + hexadecenoate | cytosol | 3.1.1.5 | Annotation_Ak83.CDS.13685 or Annotation_Ak83.CDS.12991 | -
Lysophospholipase L2 (2-acylglycerophosphoglycerol, n-C18:1) | H2O + 2-Acyl-sn-glycero-3-phosphoglycerol octadec-11-enoyl ⇌ H+ + octadecenoate + Glycerophosphoglycerol | cytosol | 3.1.1.5 | Annotation_Ak83.CDS.13685 or Annotation_Ak83.CDS.12991 | -
fatty-acid--CoA ligase (octadecenoate) | CoA + H+ + ATP + octadecenoate → PPi + AMP + Octadecenoyl-CoA | cytosol | - | (Annotation_Ak83.CDS.11774 or Annotation_Ak83.CDS.10941 or Annotation_Ak83.CDS.11411 or Annotation_Ak83.CDS.12411) or (Annotation_Ak83.CDS.10657 or Annotation_Ak83.CDS.9022) | -
fatty-acid--CoA ligase (hexadecenoate), peroxisomal | CoA + H+ + ATP + hexadecenoate → PPi + AMP + Hexadecenoyl-CoA | cytosol | - | (Annotation_Ak83.CDS.11774 or Annotation_Ak83.CDS.10941 or Annotation_Ak83.CDS.11411 or Annotation_Ak83.CDS.12411) or (Annotation_Ak83.CDS.10657 or Annotation_Ak83.CDS.9022) | -
stearoyl-1-acylglycerol-3-phosphate O-acyltransferase | 1-octadecanoyl-sn-glycerol 3-phosphate + strcoa → CoA + 1,2-dioctadecanoyl-sn-glycerol 3-phosphate | cytosol | 2.3.1.51 | Annotation_Ak83.CDS.10945 or Annotation_Ak83.CDS.10858 | -
3-oxoacyl-[acyl-carrier-protein] reductase (n-C16:1) | NADPH + H+ + 3-oxo-cis-palm-9-eoyl-[acyl-carrier protein] ⇌ NADP + (R)-3-hydroxy-cis-palm-9-eoyl-[acyl-carrier protein] | cytosol | 1.1.1.100 | Annotation_Ak83.CDS.8905 | -
3-hydroxyacyl-[acyl-carrier-protein] dehydratase (n-C16:1) | (R)-3-hydroxy-cis-palm-9-eoyl-[acyl-carrier protein] ⇌ H2O + cpdNFIM1 | cytosol | - | Annotation_Ak83.CDS.8905 | -
LPS heptose kinase I (LPS core synthesis) | ATP + heptosyl-heptosyl-kdo2-lipidA → ADP + phospho-heptosyl-heptosyl-kdo2-lipidA | cytosol | - | unknown gene | -
heptosyltransferase III (LPS core synthesis) | ADP-L-glycero-D-manno-heptose + phospho-heptosyl-heptosyl-kdo2-lipidA → ADP + heptosyl-phospho-heptosyl-heptosyl-kdo2-lipidA | cytosol | - | unknown gene | -
LPS heptose kinase II (LPS core synthesis) | ATP + heptosyl-phospho-heptosyl-heptosyl-kdo2-lipidA → ADP + phospho-heptosyl-phospho-heptosyl-heptosyl-kdo2-lipidA | cytosol | - | unknown gene | -
3-deoxy-D-manno-octulosonic acid transferase III (LPS core biosynthesis) | CMP-KDO + phospho-heptosyl-phospho-heptosyl-heptosyl-kdo2-lipidA → CMP + kdo-phospho-heptosyl-phospho-heptosyl-heptosyl-kdo2-lipidA | cytosol | - | unknown gene | -
rhamnosyltransferase I (LPS core biosynthesis) | kdo-phospho-heptosyl-phospho-heptosyl-heptosyl-kdo2-lipidA + dTDP-rhamnose → inner core oligosaccharide lipid A + dTDP | cytosol | - | unknown gene | -
NAD kinase (dTTP) | NAD + TTP ⇌ NADP + dTDP | cytosol | 2.7.1.23 | Annotation_Ak83.CDS.11942 or (Annotation_Ak83.CDS.8996 or Annotation_Ak83.CDS.9056) | -
glucosyltransferase I (LPS core synthesis) | UDP-glucose + inner core oligosaccharide lipid A → UDP + glucosyl-inner core oligosaccharide lipid A | cytosol | - | Annotation_Ak83.CDS.12283 or Annotation_Ak83.CDS.12284 or Annotation_Ak83.CDS.12285 | -